A KEGG organism pathway
Organism: Neisseria meningitidis H44/76 (serogroup B) (Prokaryotes > Bacteria > Betaproteobacteria > Neisseria) (part 2 of 6)
Derived from the reference map by orthology, which does not show that the pathway is active here.

Reaction sequence 8
2. 4-Phospho-L-aspartate <=> L-Aspartate 4-semialdehyde. L-Aspartate 4-semialdehyde + Orthophosphate + NADP+ <=> 4-Phospho-L-aspartate + NADPH + H+ (R02291, EC 1.2.1.11). Catalysed by aspartate-semialdehyde dehydrogenase: asd (NMBH4476_2025).
3. L-Aspartate 4-semialdehyde <=> (2S,4S)-4-Hydroxy-2,3,4,5-tetrahydrodipicolinate. L-Aspartate 4-semialdehyde + Pyruvate <=> (2S,4S)-4-Hydroxy-2,3,4,5-tetrahydrodipicolinate + H2O (R10147, EC 4.3.3.7). Catalysed by 4-hydroxy-tetrahydrodipicolinate synthase: dapA (NMBH4476_1242).
4. (2S,4S)-4-Hydroxy-2,3,4,5-tetrahydrodipicolinate <=> 2,3,4,5-Tetrahydrodipicolinate. 2,3,4,5-Tetrahydrodipicolinate + NAD+ + H2O <=> (2S,4S)-4-Hydroxy-2,3,4,5-tetrahydrodipicolinate + NADH + H+ (R04198, EC 1.17.1.8). Catalysed by 4-hydroxy-tetrahydrodipicolinate reductase: dapB (NMBH4476_0198). Alternatively: 2,3,4,5-Tetrahydrodipicolinate + NADP+ + H2O <=> (2S,4S)-4-Hydroxy-2,3,4,5-tetrahydrodipicolinate + NADPH + H+ (R04199, EC 1.17.1.8). Catalysed by 4-hydroxy-tetrahydrodipicolinate reductase: dapB.
5. 2,3,4,5-Tetrahydrodipicolinate <=> N-Succinyl-2-L-amino-6-oxoheptanedioate. Succinyl-CoA + 2,3,4,5-Tetrahydrodipicolinate + H2O <=> CoA + N-Succinyl-2-L-amino-6-oxoheptanedioate (R04365, EC 2.3.1.117). Catalysed by 2,3,4,5-tetrahydropyridine-2,6-dicarboxylate N-succinyltransferase: dapD (NMBH4476_0330).
6. N-Succinyl-2-L-amino-6-oxoheptanedioate <=> N-Succinyl-LL-2,6-diaminoheptanedioate. N-Succinyl-LL-2,6-diaminoheptanedioate + 2-Oxoglutarate <=> N-Succinyl-2-L-amino-6-oxoheptanedioate + L-Glutamate (R04475, EC 2.6.1.17). Catalysed by acetylornithine/N-succinyldiaminopimelate aminotransferase: NMBH4476_0847; N-succinyldiaminopimelate aminotransferase: NMBH4476_1280.
7. N-Succinyl-LL-2,6-diaminoheptanedioate <=> LL-2,6-Diaminoheptanedioate. N-Succinyl-LL-2,6-diaminoheptanedioate + H2O <=> Succinate + LL-2,6-Diaminoheptanedioate (R02734, EC 3.5.1.18). Catalysed by succinyl-diaminopimelate desuccinylase: dapE (NMBH4476_0698).
8. LL-2,6-Diaminoheptanedioate <=> meso-2,6-Diaminoheptanedioate (R02735, EC 5.1.1.7). Catalysed by diaminopimelate epimerase: dapF (NMBH4476_1423).
9. meso-2,6-Diaminoheptanedioate <=> L-Lysine. meso-2,6-Diaminoheptanedioate <=> L-Lysine + CO2 (R00451, EC 4.1.1.20). Catalysed by diaminopimelate decarboxylase: lysA (NMBH4476_1914).

Reaction sequence 9
1. L-Glutamate <=> L-Glutamyl-tRNA(Glu). tRNA(Glu) + L-Glutamate + ATP <=> L-Glutamyl-tRNA(Glu) + Diphosphate + AMP (R05578, EC 6.1.1.17). Catalysed by glutamyl-tRNA synthetase: gltX (NMBH4476_0003).
2. L-Glutamyl-tRNA(Glu) <=> (S)-4-Amino-5-oxopentanoate. L-Glutamyl-tRNA(Glu) + NADPH + H+ <=> (S)-4-Amino-5-oxopentanoate + tRNA(Glu) + NADP+ (R04109, EC 1.2.1.70). Catalysed by glutamyl-tRNA reductase: hemA (NMBH4476_1614).
3. (S)-4-Amino-5-oxopentanoate <=> 5-Aminolevulinate. 5-Aminolevulinate <=> (S)-4-Amino-5-oxopentanoate (R02272, EC 5.4.3.8). Catalysed by glutamate-1-semialdehyde 2,1-aminomutase: hemL (NMBH4476_1807).
4. 5-Aminolevulinate <=> Porphobilinogen. 2 5-Aminolevulinate <=> Porphobilinogen + 2 H2O (R00036, EC 4.2.1.24). Catalysed by porphobilinogen synthase: NMBH4476_1384.
5. Porphobilinogen <=> Hydroxymethylbilane. 4 Porphobilinogen + H2O <=> Hydroxymethylbilane + 4 Ammonia (R00084, EC 2.5.1.61). Catalysed by hydroxymethylbilane synthase: hemC (NMBH4476_1651).
6. Hydroxymethylbilane <=> Uroporphyrinogen III. Hydroxymethylbilane <=> Uroporphyrinogen III + H2O (R03165, EC 4.2.1.75). Catalysed by uroporphyrinogen-III synthase: NMBH4476_1407.
7. Uroporphyrinogen III <=> Coproporphyrinogen III. Uroporphyrinogen III <=> Coproporphyrinogen III + 4 CO2 (R03197, EC 4.1.1.37). Catalysed by uroporphyrinogen decarboxylase: hemE (NMBH4476_1403).
8. Coproporphyrinogen III <=> Protoporphyrinogen IX. Coproporphyrinogen III + 2 S-Adenosyl-L-methionine <=> Protoporphyrinogen IX + 2 CO2 + 2 L-Methionine + 2 5'-Deoxyadenosine (R06895, EC 1.3.98.3). Catalysed by oxygen-independent coproporphyrinogen III oxidase: hemN (NMBH4476_0375).
9. Protoporphyrinogen IX <=> Protoporphyrin. Protoporphyrinogen IX + 3 Acceptor <=> Protoporphyrin + 3 Reduced acceptor (R12605, EC 1.3.99.-). Catalysed by protoporphyrinogen IX oxidase: NMBH4476_0305.
10. Protoporphyrin <=> Heme. Protoporphyrin + Fe2+ <=> Heme + 2 H+ (R00310, EC 4.98.1.1). Catalysed by protoporphyrin/coproporphyrin ferrochelatase: hemH (NMBH4476_1471).

Reaction sequence 10
1. Malonyl-[acyl-carrier protein] <=> Malonyl-[acp] methyl ester. S-Adenosyl-L-methionine + Malonyl-[acyl-carrier protein] <=> S-Adenosyl-L-homocysteine + Malonyl-[acp] methyl ester (R09543, EC 2.1.1.197). Catalysed by malonyl-CoA O-methyltransferase: NMBH4476_0265, NMBH4476_0467.
2. Malonyl-[acp] methyl ester <=> 3-Ketoglutaryl-[acp] methyl ester. Malonyl-[acp] methyl ester + Malonyl-[acyl-carrier protein] <=> 3-Ketoglutaryl-[acp] methyl ester + CO2 + Acyl-carrier protein (R10115, EC 2.3.1.179). Catalysed by 3-oxoacyl-[acyl-carrier-protein] synthase II: fabF, NMBH4476_0518.
3. 3-Ketoglutaryl-[acp] methyl ester <=> 3-Hydroxyglutaryl-[acp] methyl ester. 3-Ketoglutaryl-[acp] methyl ester + NADPH + H+ <=> 3-Hydroxyglutaryl-[acp] methyl ester + NADP+ (R10116, EC 1.1.1.100). Catalysed by 3-oxoacyl-[acyl-carrier protein] reductase: NMBH4476_0519, fabG.
4. 3-Hydroxyglutaryl-[acp] methyl ester <=> Enoylglutaryl-[acp] methyl ester. 3-Hydroxyglutaryl-[acp] methyl ester <=> Enoylglutaryl-[acp] methyl ester + H2O (R10117, EC 4.2.1.59). Catalysed by 3-hydroxyacyl-[acyl-carrier-protein] dehydratase: fabZ.
5. Enoylglutaryl-[acp] methyl ester <=> Glutaryl-[acp] methyl ester. Enoylglutaryl-[acp] methyl ester + NADPH + H+ <=> Glutaryl-[acp] methyl ester + NADP+ (R10118, EC 1.3.1.10). Catalysed by enoyl-[acyl-carrier protein] reductase I: NMBH4476_0331.
6. Glutaryl-[acp] methyl ester <=> 3-Ketopimeloyl-[acp] methyl ester. Glutaryl-[acp] methyl ester + Malonyl-[acyl-carrier protein] <=> 3-Ketopimeloyl-[acp] methyl ester + CO2 + Acyl-carrier protein (R10119, EC 2.3.1.179). Catalysed by 3-oxoacyl-[acyl-carrier-protein] synthase II: fabF, NMBH4476_0518.
7. 3-Ketopimeloyl-[acp] methyl ester <=> 3-Hydroxypimeloyl-[acp] methyl ester. 3-Ketopimeloyl-[acp] methyl ester + NADPH + H+ <=> 3-Hydroxypimeloyl-[acp] methyl ester + NADP+ (R10120, EC 1.1.1.100). Catalysed by 3-oxoacyl-[acyl-carrier protein] reductase: NMBH4476_0519, fabG.
8. 3-Hydroxypimeloyl-[acp] methyl ester <=> Enoylpimeloyl-[acp] methyl ester. 3-Hydroxypimeloyl-[acp] methyl ester <=> Enoylpimeloyl-[acp] methyl ester + H2O (R10121, EC 4.2.1.59). Catalysed by 3-hydroxyacyl-[acyl-carrier-protein] dehydratase: fabZ.
9. Enoylpimeloyl-[acp] methyl ester <=> Pimeloyl-[acyl-carrier protein] methyl ester. Enoylpimeloyl-[acp] methyl ester + NADPH + H+ <=> Pimeloyl-[acyl-carrier protein] methyl ester + NADP+ (R10122, EC 1.3.1.10). Catalysed by enoyl-[acyl-carrier protein] reductase I: NMBH4476_0331.
10. Pimeloyl-[acyl-carrier protein] methyl ester <=> Pimeloyl-[acyl-carrier protein]. Pimeloyl-[acyl-carrier protein] methyl ester + H2O <=> Pimeloyl-[acyl-carrier protein] + Methanol (R09725, EC 3.1.1.85). Catalysed by pimeloyl-[acyl-carrier protein] methyl ester esterase: bioH (NMBH4476_0264); pimeloyl-[acyl-carrier protein] methyl ester esterase: NMBH4476_0466.

Reaction sequence 11
1. ADP <=> dADP. dADP + Thioredoxin disulfide + H2O <=> Thioredoxin + ADP (R02017, EC 1.17.4.1). Catalysed by ribonucleoside-diphosphate reductase alpha chain: NMBH4476_0922; ribonucleoside-diphosphate reductase beta chain: NMBH4476_0925.
2. dADP <=> dATP. ATP + dADP <=> ADP + dATP (R01137, EC 2.7.4.6). Catalysed by nucleoside-diphosphate kinase: NMBH4476_0907.
3. New starting compound: GDP <=> dGDP. dGDP + Thioredoxin disulfide + H2O <=> GDP + Thioredoxin (R02019, EC 1.17.4.1). Catalysed by ribonucleoside-diphosphate reductase alpha chain: NMBH4476_0922; ribonucleoside-diphosphate reductase beta chain: NMBH4476_0925.
4. dGDP <=> dGTP. ATP + dGDP <=> ADP + dGTP (R01857, EC 2.7.4.6). Catalysed by nucleoside-diphosphate kinase: NMBH4476_0907.
5. New starting compound: CDP <=> dCDP. dCDP + Thioredoxin disulfide + H2O <=> Thioredoxin + CDP (R02024, EC 1.17.4.1). Catalysed by ribonucleoside-diphosphate reductase alpha chain: NMBH4476_0922; ribonucleoside-diphosphate reductase beta chain: NMBH4476_0925.
6. dCDP <=> dCTP. ATP + dCDP <=> ADP + dCTP (R02326, EC 2.7.4.6). Catalysed by nucleoside-diphosphate kinase: NMBH4476_0907.
7. New starting compound: UDP <=> dUDP. dUDP + Thioredoxin disulfide + H2O <=> Thioredoxin + UDP (R02018, EC 1.17.4.1). Catalysed by ribonucleoside-diphosphate reductase alpha chain: NMBH4476_0922; ribonucleoside-diphosphate reductase beta chain: NMBH4476_0925.
8. dUDP <=> dUTP. ATP + dUDP <=> ADP + dUTP (R02331, EC 2.7.4.6). Catalysed by nucleoside-diphosphate kinase: NMBH4476_0907.

Reaction sequence 12
1. L-Glutamyl-tRNA(Glu) <=> (S)-4-Amino-5-oxopentanoate. Reaction R04109 (hemA), as in step 2 of reaction sequence 9.
2. (S)-4-Amino-5-oxopentanoate <=> 5-Aminolevulinate. Reaction R02272 (hemL), as in step 3 of reaction sequence 9.
3. 5-Aminolevulinate <=> Porphobilinogen. Reaction R00036 (NMBH4476_1384), as in step 4 of reaction sequence 9.
4. Porphobilinogen <=> Hydroxymethylbilane. Reaction R00084 (hemC), as in step 5 of reaction sequence 9.
5. Hydroxymethylbilane <=> Uroporphyrinogen III. Reaction R03165 (NMBH4476_1407), as in step 6 of reaction sequence 9.
6. Uroporphyrinogen III <=> Precorrin 2. 2 S-Adenosyl-L-methionine + Uroporphyrinogen III <=> 2 S-Adenosyl-L-homocysteine + Precorrin 2 (R03194, EC 2.1.1.107). Catalysed by uroporphyrin-III C-methyltransferase / precorrin-2 dehydrogenase / sirohydrochlorin ferrochelatase: cysG (NMBH4476_1017); uroporphyrin-III C-methyltransferase: NMBH4476_1406.
7. Precorrin 2 <=> Sirohydrochlorin. Precorrin 2 + NAD+ <=> Sirohydrochlorin + NADH + H+ (R03947, EC 1.3.1.76). Catalysed by uroporphyrin-III C-methyltransferase / precorrin-2 dehydrogenase / sirohydrochlorin ferrochelatase: cysG.
8. Sirohydrochlorin <=> Siroheme. Siroheme + 2 H+ <=> Fe2+ + Sirohydrochlorin (R02864, EC 4.99.1.4). Catalysed by uroporphyrin-III C-methyltransferase / precorrin-2 dehydrogenase / sirohydrochlorin ferrochelatase: cysG.

Reaction sequence 13
1. GTP <=> Formamidopyrimidine nucleoside triphosphate. Reaction R00428 (NMBH4476_1382), as in step 1 of reaction sequence 2.
2. Formamidopyrimidine nucleoside triphosphate <=> 2,5-Diaminopyrimidine nucleoside triphosphate. Reaction R05046 (NMBH4476_1382), as in step 2 of reaction sequence 2.
3. 2,5-Diaminopyrimidine nucleoside triphosphate <=> 2,5-Diamino-6-(5'-triphosphoryl-3',4'-trihydroxy-2'-oxopentyl)-amino-4-oxopyrimidine. Reaction R05048 (NMBH4476_1382), as in step 3 of reaction sequence 2.
4. 2,5-Diamino-6-(5'-triphosphoryl-3',4'-trihydroxy-2'-oxopentyl)-amino-4-oxopyrimidine <=> 7,8-Dihydroneopterin 3'-triphosphate. Reaction R04639 (NMBH4476_1382), as in step 4 of reaction sequence 2.
5. 7,8-Dihydroneopterin 3'-triphosphate <=> 6-Carboxy-5,6,7,8-tetrahydropterin. 7,8-Dihydroneopterin 3'-triphosphate + H2O <=> 6-Carboxy-5,6,7,8-tetrahydropterin + Acetaldehyde + Triphosphate (R09959, EC 4.1.2.50). Catalysed by 6-pyruvoyltetrahydropterin/6-carboxytetrahydropterin synthase: queD (NMBH4476_1664).
6. 6-Carboxy-5,6,7,8-tetrahydropterin <=> 7-Carboxy-7-carbaguanine. 6-Carboxy-5,6,7,8-tetrahydropterin <=> 7-Carboxy-7-carbaguanine + Ammonia (R10002, EC 4.3.99.3). Catalysed by 7-carboxy-7-deazaguanine synthase: NMBH4476_1662.
7. 7-Carboxy-7-carbaguanine <=> 7-Cyano-7-carbaguanine. 2 ATP + Ammonia + 7-Carboxy-7-carbaguanine <=> 2 AMP + 2 Diphosphate + 7-Cyano-7-carbaguanine (R09978, EC 6.3.4.20). Catalysed by 7-cyano-7-deazaguanine synthase: NMBH4476_1666.
8. 7-Cyano-7-carbaguanine <=> 7-Aminomethyl-7-carbaguanine. 7-Aminomethyl-7-carbaguanine + 2 NADP+ <=> 7-Cyano-7-carbaguanine + 2 NADPH + 2 H+ (R07605, EC 1.7.1.13). Catalysed by 7-cyano-7-deazaguanine reductase: queF (NMBH4476_0312).

Reaction sequence 14
1. Oxaloacetate + Propanoyl-CoA <=> 2-Methylcitrate. 2-Methylcitrate + CoA <=> Propanoyl-CoA + Oxaloacetate + H2O (R00931, EC 2.3.3.5). Catalysed by 2-methylcitrate synthase: NMBH4476_0424.
2. 2-Methylcitrate <=> 2-Methyl-trans-aconitate. 2-Methylcitrate <=> 2-Methyl-trans-aconitate + H2O (R11263, EC 4.2.1.117). Catalysed by 2-methylcitrate dehydratase (2-methyl-trans-aconitate forming): acnD (NMBH4476_0426).
3. 2-Methyl-trans-aconitate <=> (Z)-But-2-ene-1,2,3-tricarboxylate (R11264, EC 5.3.3.-). Catalysed by 2-methylaconitate isomerase: prpF (NMBH4476_0427).
4. (Z)-But-2-ene-1,2,3-tricarboxylate <=> (2S,3R)-3-Hydroxybutane-1,2,3-tricarboxylate. (2S,3R)-3-Hydroxybutane-1,2,3-tricarboxylate <=> (Z)-But-2-ene-1,2,3-tricarboxylate + H2O (R04425, EC 4.2.1.99). Catalysed by aconitate hydratase 2 / 2-methylisocitrate dehydratase: acnB.
5. (2S,3R)-3-Hydroxybutane-1,2,3-tricarboxylate <=> Succinate. (2S,3R)-3-Hydroxybutane-1,2,3-tricarboxylate <=> Pyruvate + Succinate (R00409, EC 4.1.3.30). Catalysed by methylisocitrate lyase: prpB (NMBH4476_0423).
6. Succinate <=> Fumarate. Reaction R02164 (sdhA, NMBH4476_1221, sdhC, sdhD), as in step 8 of reaction sequence 4.
7. Fumarate <=> (S)-Malate. Reaction R01082 (NMBH4476_0614, fumC), as in step 9 of reaction sequence 4.
8. (S)-Malate <=> Oxaloacetate. Reaction R00361 (mqo), as in step 10 of reaction sequence 4.

Reaction sequence 15
1. Phosphoenolpyruvate + D-Erythrose 4-phosphate <=> 2-Dehydro-3-deoxy-D-arabino-heptonate 7-phosphate. Phosphoenolpyruvate + D-Erythrose 4-phosphate + H2O <=> 2-Dehydro-3-deoxy-D-arabino-heptonate 7-phosphate + Orthophosphate (R01826, EC 2.5.1.54). Catalysed by 3-deoxy-7-phosphoheptulonate synthase: NMBH4476_0302.
2. 2-Dehydro-3-deoxy-D-arabino-heptonate 7-phosphate <=> 3-Dehydroquinate. 2-Dehydro-3-deoxy-D-arabino-heptonate 7-phosphate <=> 3-Dehydroquinate + Orthophosphate (R03083, EC 4.2.3.4). Catalysed by 3-dehydroquinate synthase: aroB (NMBH4476_1760).
3. 3-Dehydroquinate <=> 3-Dehydroshikimate. 3-Dehydroquinate <=> 3-Dehydroshikimate + H2O (R03084, EC 4.2.1.10). Catalysed by 3-dehydroquinate dehydratase I: NMBH4476_0774.
4. 3-Dehydroshikimate <=> Shikimate. Shikimate + NADP+ <=> 3-Dehydroshikimate + NADPH + H+ (R02413, EC 1.1.1.25). Catalysed by shikimate dehydrogenase: NMBH4476_0354.
5. Shikimate <=> Shikimate 3-phosphate. ATP + Shikimate <=> ADP + Shikimate 3-phosphate (R02412, EC 2.7.1.71). Catalysed by shikimate kinase: NMBH4476_1759.
6. Shikimate 3-phosphate <=> 5-O-(1-Carboxyvinyl)-3-phosphoshikimate. Phosphoenolpyruvate + Shikimate 3-phosphate <=> Orthophosphate + 5-O-(1-Carboxyvinyl)-3-phosphoshikimate (R03460, EC 2.5.1.19). Catalysed by 3-phosphoshikimate 1-carboxyvinyltransferase: aroA (NMBH4476_0789).
7. 5-O-(1-Carboxyvinyl)-3-phosphoshikimate <=> Chorismate. 5-O-(1-Carboxyvinyl)-3-phosphoshikimate <=> Chorismate + Orthophosphate (R01714, EC 4.2.3.5). Catalysed by chorismate synthase: aroC (NMBH4476_0541).

Reaction sequence 16
1. D-Fructose 6-phosphate <=> D-Glucosamine 6-phosphate. L-Glutamine + D-Fructose 6-phosphate <=> L-Glutamate + D-Glucosamine 6-phosphate (R00768, EC 2.6.1.16). Catalysed by glutamine---fructose-6-phosphate transaminase (isomerizing): glmS (NMBH4476_0031).
2. D-Glucosamine 6-phosphate <=> alpha-D-Glucosamine 1-phosphate. alpha-D-Glucosamine 1-phosphate <=> D-Glucosamine 6-phosphate (R02060, EC 5.4.2.10). Catalysed by phosphoglucosamine mutase: glmM (NMBH4476_0531).
3. alpha-D-Glucosamine 1-phosphate <=> N-Acetyl-alpha-D-glucosamine 1-phosphate. Acetyl-CoA + alpha-D-Glucosamine 1-phosphate <=> CoA + N-Acetyl-alpha-D-glucosamine 1-phosphate (R05332, EC 2.3.1.157). Catalysed by bifunctional UDP-N-acetylglucosamine pyrophosphorylase / glucosamine-1-phosphate N-acetyltransferase: glmU (NMBH4476_0038).
4. N-Acetyl-alpha-D-glucosamine 1-phosphate <=> UDP-N-acetyl-alpha-D-glucosamine. UTP + N-Acetyl-alpha-D-glucosamine 1-phosphate <=> Diphosphate + UDP-N-acetyl-alpha-D-glucosamine (R00416, EC 2.7.7.23). Catalysed by bifunctional UDP-N-acetylglucosamine pyrophosphorylase / glucosamine-1-phosphate N-acetyltransferase: glmU.
5. UDP-N-acetyl-alpha-D-glucosamine <=> UDP-N-acetyl-3-(1-carboxyvinyl)-D-glucosamine. Phosphoenolpyruvate + UDP-N-acetyl-alpha-D-glucosamine <=> UDP-N-acetyl-3-(1-carboxyvinyl)-D-glucosamine + Orthophosphate (R00660, EC 2.5.1.7). Catalysed by UDP-N-acetylglucosamine 1-carboxyvinyltransferase: murA (NMBH4476_0011).
6. UDP-N-acetyl-3-(1-carboxyvinyl)-D-glucosamine <=> UDP-N-acetylmuramate. UDP-N-acetylmuramate + NAD+ <=> UDP-N-acetyl-3-(1-carboxyvinyl)-D-glucosamine + NADH + H+ (R03191, EC 1.3.1.98). Catalysed by UDP-N-acetylmuramate dehydrogenase: murB (NMBH4476_1374). Alternatively: UDP-N-acetylmuramate + NADP+ <=> UDP-N-acetyl-3-(1-carboxyvinyl)-D-glucosamine + NADPH + H+ (R03192, EC 1.3.1.98). Catalysed by UDP-N-acetylmuramate dehydrogenase: murB.

Reaction sequence 17
1. Chorismate <=> Anthranilate. Chorismate + Ammonia <=> Anthranilate + Pyruvate + H2O (R00985, EC 4.1.3.27). Catalysed by anthranilate synthase component I: trpE (NMBH4476_1148); anthranilate synthase component II: NMBH4476_1208. Alternatively: Chorismate + L-Glutamine <=> Anthranilate + Pyruvate + L-Glutamate (R00986, EC 4.1.3.27). Catalysed by anthranilate synthase component I: trpE; anthranilate synthase component II: NMBH4476_1208.
2. Anthranilate <=> N-(5-Phospho-D-ribosyl)anthranilate. N-(5-Phospho-D-ribosyl)anthranilate + Diphosphate <=> Anthranilate + 5-Phospho-alpha-D-ribose 1-diphosphate (R01073, EC 2.4.2.18). Catalysed by anthranilate phosphoribosyltransferase: NMBH4476_1207.
3. N-(5-Phospho-D-ribosyl)anthranilate <=> 1-(2-Carboxyphenylamino)-1-deoxy-D-ribulose 5-phosphate (R03509, EC 5.3.1.24). Catalysed by phosphoribosylanthranilate isomerase: NMBH4476_1500.
4. 1-(2-Carboxyphenylamino)-1-deoxy-D-ribulose 5-phosphate <=> Indoleglycerol phosphate. 1-(2-Carboxyphenylamino)-1-deoxy-D-ribulose 5-phosphate <=> Indoleglycerol phosphate + CO2 + H2O (R03508, EC 4.1.1.48). Catalysed by indole-3-glycerol phosphate synthase: NMBH4476_0270.
5. Indoleglycerol phosphate <=> L-Tryptophan. L-Serine + Indoleglycerol phosphate <=> L-Tryptophan + D-Glyceraldehyde 3-phosphate + H2O (R02722, EC 4.2.1.20). Catalysed by tryptophan synthase alpha chain: trpA (NMBH4476_1511); tryptophan synthase beta chain: trpB (NMBH4476_1489).

Reaction sequence 18
1. L-Glutamine <=> Carbamoyl phosphate. 2 ATP + L-Glutamine + HCO3- + H2O <=> 2 ADP + Orthophosphate + L-Glutamate + Carbamoyl phosphate (R00575, EC 6.3.5.5). Catalysed by carbamoyl-phosphate synthase large subunit: NMBH4476_1799; carbamoyl-phosphate synthase small subunit: NMBH4476_1792.
2. Carbamoyl phosphate <=> N-Carbamoyl-L-aspartate. Carbamoyl phosphate + L-Aspartate <=> Orthophosphate + N-Carbamoyl-L-aspartate (R01397, EC 2.1.3.2). Catalysed by aspartate carbamoyltransferase catalytic subunit: pyrB (NMBH4476_0100); aspartate carbamoyltransferase regulatory subunit: pyrI (NMBH4476_0101).
3. N-Carbamoyl-L-aspartate <=> (S)-Dihydroorotate. (S)-Dihydroorotate + H2O <=> N-Carbamoyl-L-aspartate (R01993, EC 3.5.2.3). Catalysed by dihydroorotase: pyrC (NMBH4476_1506).
4. (S)-Dihydroorotate <=> Orotate. (S)-Dihydroorotate + Quinone <=> Orotate + Hydroquinone (R01868, EC 1.3.5.2). Catalysed by dihydroorotate dehydrogenase: pyrD (NMBH4476_0220).
5. Orotate + 5-Phospho-alpha-D-ribose 1-diphosphate <=> Orotidine 5'-phosphate. Orotidine 5'-phosphate + Diphosphate <=> Orotate + 5-Phospho-alpha-D-ribose 1-diphosphate (R01870, EC 2.4.2.10). Catalysed by orotate phosphoribosyltransferase: NMBH4476_1816.
6. Orotidine 5'-phosphate <=> UMP. Orotidine 5'-phosphate <=> UMP + CO2 (R00965, EC 4.1.1.23). Catalysed by orotidine-5'-phosphate decarboxylase: NMBH4476_1362.

Reaction sequence 19
1. Glycerone phosphate <=> D-Glyceraldehyde 3-phosphate. D-Glyceraldehyde 3-phosphate <=> Glycerone phosphate (R01015, EC 5.3.1.1). Catalysed by triosephosphate isomerase (TIM): tpiA (NMBH4476_1828).
2. D-Glyceraldehyde 3-phosphate <=> 3-Phospho-D-glyceroyl phosphate. D-Glyceraldehyde 3-phosphate + Orthophosphate + NAD+ <=> 3-Phospho-D-glyceroyl phosphate + NADH + H+ (R01061, EC 1.2.1.12). Catalysed by glyceraldehyde 3-phosphate dehydrogenase (phosphorylating): NMBH4476_0202, NMBH4476_2097.
3. 3-Phospho-D-glyceroyl phosphate <=> 3-Phospho-D-glycerate. ATP + 3-Phospho-D-glycerate <=> ADP + 3-Phospho-D-glyceroyl phosphate (R01512, EC 2.7.2.3). Catalysed by phosphoglycerate kinase: NMBH4476_0010.
4. 3-Phospho-D-glycerate <=> 2-Phospho-D-glycerate. 2-Phospho-D-glycerate <=> 3-Phospho-D-glycerate (R01518, EC 5.4.2.11). Catalysed by 2,3-bisphosphoglycerate-dependent phosphoglycerate mutase: NMBH4476_0624.
5. 2-Phospho-D-glycerate <=> Phosphoenolpyruvate. 2-Phospho-D-glycerate <=> Phosphoenolpyruvate + H2O (R00658, EC 4.2.1.11). Catalysed by enolase 1/2/3: eno (NMBH4476_0928).
6. Phosphoenolpyruvate <=> Pyruvate. ATP + Pyruvate <=> ADP + Phosphoenolpyruvate (R00200, EC 2.7.1.40). Catalysed by pyruvate kinase: pyk (NMBH4476_0089).

Reaction sequence 20
1. L-Aspartate <=> 4-Phospho-L-aspartate. Reaction R00480 (NMBH4476_0729), as in step 1 of reaction sequence 8.
2. 4-Phospho-L-aspartate <=> L-Aspartate 4-semialdehyde. Reaction R02291 (asd), as in step 2 of reaction sequence 8.
3. L-Aspartate 4-semialdehyde <=> L-Homoserine. L-Homoserine + NAD+ <=> L-Aspartate 4-semialdehyde + NADH + H+ (R01773, EC 1.1.1.3). Catalysed by homoserine dehydrogenase: NMBH4476_0986. Alternatively: L-Homoserine + NADP+ <=> L-Aspartate 4-semialdehyde + NADPH + H+ (R01775, EC 1.1.1.3). Catalysed by homoserine dehydrogenase: NMBH4476_0986.
4. L-Homoserine <=> O-Phospho-L-homoserine. ATP + L-Homoserine <=> ADP + O-Phospho-L-homoserine (R01771, EC 2.7.1.39). Catalysed by homoserine kinase type II: thrB (NMBH4476_1971).
5. O-Phospho-L-homoserine <=> L-Threonine. O-Phospho-L-homoserine + H2O <=> L-Threonine + Orthophosphate (R01466, EC 4.2.3.1). Catalysed by threonine synthase: thrC (NMBH4476_1124).

Reaction sequence 21
1. UDP <=> dUDP. Reaction R02018 (NMBH4476_0922, NMBH4476_0925), as in step 7 of reaction sequence 11.
2. dUDP <=> dUTP. Reaction R02331 (NMBH4476_0907), as in step 8 of reaction sequence 11.
3. dUTP <=> dUMP. dUTP + H2O <=> dUMP + Diphosphate (R02100, EC 3.6.1.23). Catalysed by dUTP diphosphatase: NMBH4476_1281.
4. dUMP <=> dTMP. dUMP + 5,10-Methylenetetrahydrofolate <=> Dihydrofolate + dTMP (R02101, EC 2.1.1.45). Catalysed by thymidylate synthase: thyA (NMBH4476_0512).
5. dTMP <=> dTDP. ATP + dTMP <=> ADP + dTDP (R02094, EC 2.7.4.9). Catalysed by dTMP kinase: tmk (NMBH4476_1519).
6. dTDP <=> dTTP. ATP + dTDP <=> ADP + dTTP (R02093, EC 2.7.4.6). Catalysed by nucleoside-diphosphate kinase: NMBH4476_0907.

Reaction sequence 22
1. L-Glutamate <=> N-Acetyl-L-glutamate. Acetyl-CoA + L-Glutamate <=> CoA + N-Acetyl-L-glutamate (R00259, EC 2.3.1.1). Catalysed by glutamate N-acetyltransferase / amino-acid N-acetyltransferase: argJ (NMBH4476_1942); amino-acid N-acetyltransferase: argA (NMBH4476_1818).
2. N-Acetyl-L-glutamate <=> N-Acetyl-L-glutamate 5-phosphate. ATP + N-Acetyl-L-glutamate <=> ADP + N-Acetyl-L-glutamate 5-phosphate (R02649, EC 2.7.2.8). Catalysed by acetylglutamate kinase: NMBH4476_1098.
3. N-Acetyl-L-glutamate 5-phosphate <=> N-Acetyl-L-glutamate 5-semialdehyde. N-Acetyl-L-glutamate 5-semialdehyde + Orthophosphate + NADP+ <=> N-Acetyl-L-glutamate 5-phosphate + NADPH + H+ (R03443, EC 1.2.1.38). Catalysed by N-acetyl-gamma-glutamyl-phosphate reductase: argC (NMBH4476_1735).
4. N-Acetyl-L-glutamate 5-semialdehyde <=> N-Acetylornithine. N-Acetylornithine + 2-Oxoglutarate <=> N-Acetyl-L-glutamate 5-semialdehyde + L-Glutamate (R02283, EC 2.6.1.11). Catalysed by acetylornithine/N-succinyldiaminopimelate aminotransferase: NMBH4476_0847.
5. N-Acetylornithine <=> L-Ornithine. N-Acetylornithine + L-Glutamate <=> L-Ornithine + N-Acetyl-L-glutamate (R02282, EC 2.3.1.35). Catalysed by glutamate N-acetyltransferase / amino-acid N-acetyltransferase: argJ.

Reaction sequence 23
1. IMP <=> Xanthosine 5'-phosphate. IMP + NAD+ + H2O <=> Xanthosine 5'-phosphate + NADH + H+ (R01130, EC 1.1.1.205). Catalysed by IMP dehydrogenase: guaB (NMBH4476_1009).
2. Xanthosine 5'-phosphate <=> GMP. ATP + Xanthosine 5'-phosphate + Ammonia <=> AMP + Diphosphate + GMP (R01230, EC 6.3.5.2). Catalysed by GMP synthase (glutamine-hydrolysing): NMBH4476_1861. Alternatively: ATP + Xanthosine 5'-phosphate + L-Glutamine + H2O <=> AMP + Diphosphate + GMP + L-Glutamate (R01231, EC 6.3.5.2). Catalysed by GMP synthase (glutamine-hydrolysing): NMBH4476_1861.
3. GMP <=> GDP. ATP + GMP <=> ADP + GDP (R00332, EC 2.7.4.8). Catalysed by guanylate kinase: gmk (NMBH4476_0561).
4. GDP <=> GTP. ATP + GDP <=> ADP + GTP (R00330, EC 2.7.4.6). Catalysed by nucleoside-diphosphate kinase: NMBH4476_0907.

Reaction sequence 24
1. UMP <=> UDP. ATP + UMP <=> ADP + UDP (R00158, EC 2.7.4.22). Catalysed by uridylate kinase: pyrH (NMBH4476_2048).
2. UDP <=> UTP. ATP + UDP <=> ADP + UTP (R00156, EC 2.7.4.6). Catalysed by nucleoside-diphosphate kinase: NMBH4476_0907.
3. UTP <=> CTP. ATP + UTP + Ammonia <=> ADP + Orthophosphate + CTP (R00571, EC 6.3.4.2). Catalysed by CTP synthase: pyrG (NMBH4476_0677). Alternatively: ATP + UTP + L-Glutamine + H2O <=> ADP + Orthophosphate + CTP + L-Glutamate (R00573, EC 6.3.4.2). Catalysed by CTP synthase: pyrG.
4. CTP <=> CDP. ATP + CDP <=> ADP + CTP (R00570, EC 2.7.4.6). Catalysed by nucleoside-diphosphate kinase: NMBH4476_0907.

Reaction sequence 25
1. Sedoheptulose 7-phosphate <=> D-glycero-beta-D-manno-Heptose 7-phosphate (R05645, EC 5.3.1.28). Catalysed by D-sedoheptulose 7-phosphate isomerase: gmhA (NMBH4476_2036).
2. D-glycero-beta-D-manno-Heptose 7-phosphate <=> D-glycero-beta-D-manno-Heptose 1,7-bisphosphate. ATP + D-glycero-beta-D-manno-Heptose 7-phosphate <=> ADP + D-glycero-beta-D-manno-Heptose 1,7-bisphosphate (R05646, EC 2.7.1.167). Catalysed by D-glycero-beta-D-manno-heptose-7-phosphate kinase: NMBH4476_1361.
3. D-glycero-beta-D-manno-Heptose 1,7-bisphosphate <=> D-glycero-beta-D-manno-Heptose 1-phosphate. D-glycero-beta-D-manno-Heptose 1,7-bisphosphate + H2O <=> D-glycero-beta-D-manno-Heptose 1-phosphate + Orthophosphate (R05647, EC 3.1.3.82). Catalysed by D-glycero-D-manno-heptose 1,7-bisphosphate phosphatase: NMBH4476_1975.
4. D-glycero-beta-D-manno-Heptose 1-phosphate <=> ADP-D-glycero-beta-D-manno-heptose. ATP + D-glycero-beta-D-manno-Heptose 1-phosphate <=> Diphosphate + ADP-D-glycero-beta-D-manno-heptose (R05644, EC 2.7.7.70). Catalysed by D-glycero-beta-D-manno-heptose 1-phosphate adenylyltransferase: NMBH4476_2019.
5. ADP-D-glycero-beta-D-manno-heptose <=> ADP-L-glycero-beta-D-manno-heptose (R05176, EC 5.1.3.20). Catalysed by ADP-L-glycero-D-manno-heptose 6-epimerase: gme (NMBH4476_1358).

Reaction sequence 26
1. L-Aspartate <=> Iminoaspartate. L-Aspartate + Oxygen <=> Iminoaspartate + Hydrogen peroxide (R00481, EC 1.4.3.16). Catalysed by L-aspartate oxidase: nadB (NMBH4476_0386).
2. Iminoaspartate <=> Quinolinate. Quinolinate + 2 H2O + Orthophosphate <=> Iminoaspartate + Glycerone phosphate (R04292, EC 2.5.1.72). Catalysed by quinolinate synthase: nadA (NMBH4476_0388).

Name of this pathway: Metabolic pathways - Neisseria meningitidis H44/76 (serogroup B)
KEGG pathway nmh01100
